# Cardiolipin Biosynthesis CL(16:1(9Z)/18:2(9Z,12Z)/18:3(9Z,12Z,15Z)/20:4(8Z,11Z,14Z,17Z)) (SMP0084230, PW085248)

Organism: Caenorhabditis elegans
Category: Metabolic

## Summary
Cardiolipin (CL) is an important component of the inner mitochondrial membrane where it constitutes about 20% of the total lipid composition. It is essential for the optimal function of numerous enzymes that are involved in mitochondrial energy metabolism (Wikipedia). Cardiolipin biosynthesis occurs mainly in the mitochondria, but there also exists an alternative synthesis route for CDP-diacylglycerol that takes place in the endoplasmic reticulum. This second route may supplement this pathway. All membrane-localized enzymes are coloured dark green in the image. First, dihydroxyacetone phosphate (or glycerone phosphate) from glycolysis is used by the cytosolic enzyme glycerol-3-phosphate dehydrogenase [NAD(+)] to synthesize sn-glycerol 3-phosphate. Second, the mitochondrial outer membrane enzyme glycerol-3-phosphate acyltransferase esterifies an acyl-group to the sn-1 position of sn-glycerol 3-phosphate to form 1-acyl-sn-glycerol 3-phosphate (lysophosphatidic acid or LPA). Third, the enzyme 1-acyl-sn-glycerol-3-phosphate acyltransferase converts LPA into phosphatidic acid (PA or 1,2-diacyl-sn-glycerol 3-phosphate) by esterifying an acyl-group to the sn-2 position of the glycerol backbone. PA is then transferred to the inner mitochondrial membrane to continue cardiolipin synthesis. Fourth, magnesium-dependent phosphatidate cytidylyltransferase catalyzes the conversion of PA into CDP-diacylglycerol. Fifth, CDP-diacylglycerol--glycerol-3-phosphate 3-phosphatidyltransferase synthesizes phosphatidylglycerophosphate (PGP). Sixth, phosphatidylglycerophosphatase and protein-tyrosine phosphatase dephosphorylates PGP to form phosphatidylglycerol (PG). Last, cardiolipin synthase catalyzes the synthesis of cardiolipin by transferring a phosphatidyl group from a second CDP-diacylglycerol to PG.

## Proteins
Probable glycerol-3-phosphate dehydrogenase 2 (gpdh-2, P34517); Probable cardiolipin synthase (CMP-forming) (crls-1, O01916); Uncharacterized protein (F13D11.3, Q19388); CDP-diacylglycerol--glycerol-3-phosphate 3-phosphatidyltransferase (pgs-1, Q9BL79); Phosphatidate cytidylyltransferase (cdgs-1, P53439); Putative 1-acyl-sn-glycerol-3-phosphate acyltransferase acl-1 (acl-1, Q93841); Probable glycerol-3-phosphate acyltransferase, mitochondrial (acl-6, Q22949)

## Metabolites
CDP-DG(16:1(9Z)/18:2(9Z,12Z)); CDP-DG(18:3(9Z,12Z,15Z)/20:4(8Z,11Z,14Z,17Z)); CL(16:1(9Z)/18:2(9Z,12Z)/18:3(9Z,12Z,15Z)/20:4(8Z,11Z,14Z,17Z)); Coenzyme A; Cytidine monophosphate; Cytidine triphosphate; Dihydroxyacetone phosphate; Glycerol 3-phosphate; Hydrogen Ion; LPA(16:1(9Z)/0:0); Linoleoyl-CoA; NAD; NADH; PA(16:1(9Z)/18:2(9Z,12Z)); PG(16:1(9Z)/18:2(9Z,12Z)); PGP(16:1(9Z)/18:2(9Z,12Z)); Palmitoleyl-CoA; Phosphate; Pyrophosphate; Water

## Steps
1. NADH + Dihydroxyacetone phosphate + Hydrogen Ion => NAD + Glycerol 3-phosphate; enzyme: Glycerol-3-phosphate dehydrogenase [NAD(+)], cytoplasmic (gpdh-2)
2. Palmitoleyl-CoA + Glycerol 3-phosphate => Coenzyme A + LPA(16:1(9Z)/0:0); enzyme: Probable glycerol-3-phosphate acyltransferase, mitochondrial (acl-6)
3. Linoleoyl-CoA + LPA(16:1(9Z)/0:0) => Coenzyme A + PA(16:1(9Z)/18:2(9Z,12Z)); enzyme: Putative 1-acyl-sn-glycerol-3-phosphate acyltransferase acl-1 (acl-1)
4. Transport: PA(16:1(9Z)/18:2(9Z,12Z)) [Mitochondrial Outer Membrane] => PA(16:1(9Z)/18:2(9Z,12Z)) [Mitochondrial Inner Membrane]
5. PA(16:1(9Z)/18:2(9Z,12Z)) + Cytidine triphosphate => Pyrophosphate + CDP-DG(16:1(9Z)/18:2(9Z,12Z)); enzyme: Phosphatidate cytidylyltransferase (cdgs-1); EC 2.7.7.41
6. CDP-DG(16:1(9Z)/18:2(9Z,12Z)) + Glycerol 3-phosphate => Cytidine monophosphate + PGP(16:1(9Z)/18:2(9Z,12Z)); enzyme: CDP-diacylglycerol--glycerol-3-phosphate 3-phosphatidyltransferase (pgs-1); EC 2.7.8.5
7. Water + PGP(16:1(9Z)/18:2(9Z,12Z)) => PG(16:1(9Z)/18:2(9Z,12Z)) + Phosphate; enzyme: Uncharacterized protein (F13D11.3)
8. CDP-DG(18:3(9Z,12Z,15Z)/20:4(8Z,11Z,14Z,17Z)) + PG(16:1(9Z)/18:2(9Z,12Z)) => Cytidine monophosphate + CL(16:1(9Z)/18:2(9Z,12Z)/18:3(9Z,12Z,15Z)/20:4(8Z,11Z,14Z,17Z)); enzyme: Probable cardiolipin synthase (CMP-forming) (crls-1)

## Linked pathways
Glycolysis via Dihydroxyacetone phosphate